One subsystem of GCA_000742135.1 (dienerlab/2026_strain_course), a genome-scale metabolic model of an organism or community that the file does not name: 3 reactions and 5 genes.

reaction | equation | compartment | EC | gene rule | PMID
ATP:riboflavin 5'-phosphotransferase | Riboflavin + ATP -> H+ + ADP + FMN | cytosol | 2.7.1.26 | KN046818_1_476 | -
FMNH2:NAD+ oxidoreductase | 2 H+ + NADH + FMN -> NAD + FMNH2 | cytosol | 1.5.1.39 | KN046818_1_1359 or KN046818_1_1448 or KN046818_1_1503 or KN046818_1_4820 | -
FMNH2:NADP+ oxidoreductase | 2 H+ + NADPH + FMN -> NADP + FMNH2 | cytosol | 1.5.1.39 | KN046818_1_1359 or KN046818_1_1448 or KN046818_1_4820 | -

Genes: KN046818_1_476, KN046818_1_1359, KN046818_1_1448, KN046818_1_1503, KN046818_1_4820

Subsystem: 5,6-dimethylbenzimidazole biosynthesis I (aerobic)